Gut microbiome atlas model msp_0422, a genome-scale metabolic model of Romboutsia timonensis (metagenomic species pangenome msp_0422): subsystems with one or two reactions
The model file names no subsystems; reactions are grouped by the subsystem or pathway that their identifiers have in BiGG, VMH, KEGG or MetaCyc, so a group may be only a fragment of its pathway.

(aminomethyl)phosphonate degradation
1. Pyrophosphate phosphohydrolase (rxn00001), EC 3.6.1.1
   H2O + PPi → 2 Phosphate + 2 H+  (cytosol)

pyruvate fermentation to acetate and lactate I
1. pyruvate:NAD+ 2-oxidoreductase (CoA-acetylating) (rxn00154), EC 1.2.4.1, 1.8.1.4, 2.3.1.12, 1.2.1.51
   NAD + CoA + Pyruvate → NADH + CO2 + Acetyl-CoA  (cytosol)

Taurine and hypotaurine metabolism
1. Acetyl-CoA:orthophosphate acetyltransferase (rxn00173), EC 2.3.1.8
   Phosphate + Acetyl-CoA + H+ ⇌ CoA + Acetylphosphate  (cytosol)
2. ATP:acetate phosphotransferase (rxn00225), EC 2.7.2.1, 2.7.2.15
   ADP + Acetylphosphate → ATP + Acetate + H+  (cytosol)

superoxide radicals degradation
1. Superoxide:superoxide oxidoreductase (rxn00206), EC 1.15.1.1
   2 O2- → O2 + H2O2  (cytosol)

D-Alanine metabolism
1. L-Alanine racemase (rxn00283), EC 5.1.1.1
   L-Alanine ⇌ D-Alanine  (cytosol)
2. D-AlanineD-Alanine ligase (ADP-forming) (rxn00851), EC 6.3.2.4
   ATP + 2 D-Alanine → ADP + Phosphate + H+ + Ala-Ala  (cytosol)

superpathway of chorismate metabolism
1. GTP 7,8-8,9-dihydrolase (rxn00299), EC 3.5.4.16
   H2O + GTP → Formate + H+ + 7,8-Dihydroneopterin 3'-triphosphate  (cytosol)

S-methyl-5-thio-alpha-D-ribose 1-phosphate degradation II
1. O-Acetyl-L-homoserine acetate-lyase (adding methanethiol) (rxn00453), EC 2.5.1.49, 4.2.99.10
   MTTL + O-Acetyl-L-homoserine → Acetate + L-Methionine + H+  (cytosol)

Carbon fixation in photosynthetic organisms
1. D-Fructose 6-phosphate:D-glyceraldehyde-3-phosphate glycolaldehyde (rxn00785), EC 2.2.1.1
   D-fructose-6-phosphate + Glyceraldehyde3-phosphate ⇌ D-Xylulose5-phosphate + D-Erythrose4-phosphate  (cytosol)
2. Sedoheptulose 1,7-bisphosphate D-glyceraldehyde-3-phosphate-lyase (rxn01334), EC 4.1.2.13
   Sedoheptulose 1,7-bisphosphate ⇌ Glycerone-phosphate + D-Erythrose4-phosphate  (cytosol)

Biotin metabolism
1. Biotin:CoA ligase (AMP-forming) (rxn00792), EC 6.2.1.11, 6.3.4.9, 6.3.4.10, 6.3.4.11, 6.3.4.15
   PPi + Biotinyl-5-AMP → ATP + H+ + BIOT  (cytosol)
2. Biotinyl-5'-AMP:apo-[carboxylase] ligase (AMP-forming) (rxn06864), EC 6.3.4.9, 6.3.4.10, 6.3.4.11, 6.3.4.15
   Biotinyl-5-AMP + Apo-[carboxylase] → AMP + Holo-[carboxylase]  (cytosol)

Synthesis and degradation of ketone bodies
1. (S)-3-Hydroxy-3-methylglutaryl-CoA acetoacetate-lyase (rxn00991), EC 4.1.3.4
   HMG-CoA ⇌ Acetyl-CoA + Acetoacetate  (cytosol)

succinoglycan biosynthesis
1. UDP galactose:undecaprenyl-phosphate galactose phosphotransferase (rxn01119), EC 2.7.8.6
   UDP-galactose + Undecaprenylphosphate ⇌ UMP + alpha-D-Galactosyl-diphosphoundecaprenol  (cytosol)

4-hydroxyphenylacetate degradation
1. 4-hydroxy-2-oxo-heptandioate succinate semialdehyde-lyase (rxn01202), EC 4.1.2.-
   4-Hydroxy-2-ketopimelate ⇌ Pyruvate + 4-Oxobutanoate  (cytosol)

L-idonate degradation
1. D-Gluconate:NAD+ 5-oxidoreductase (rxn01276), EC 1.1.1.69
   NADH + H+ + 5-Dehydrogluconate → NAD + GLCN  (cytosol)
2. D-Gluconate:NADP+ 5-oxidoreductase (rxn01278), EC 1.1.1.69
   NADPH + H+ + 5-Dehydrogluconate → NADP + GLCN  (cytosol)

sedoheptulose bisphosphate bypass
1. ATP:Sedoheptulose 7-phosphate 1-phosphotransferase (rxn01343), EC 2.7.1.11
   ATP + Sedoheptulose7-phosphate → ADP + Sedoheptulose 1,7-bisphosphate  (cytosol)

Benzoate degradation
1. (S)-3-Hydroxybutanoyl-CoA:NADP+ oxidoreductase (rxn01452), EC 1.1.1.157
   NADPH + H+ + Acetoacetyl-CoA → NADP + (S)-3-Hydroxybutyryl-CoA  (cytosol)
2. 4-Carboxymethylbut-3-en-4-olide enol-lactonohydrolase (rxn02144), EC 3.1.1.24
   H2O + 3-oxoadipate-enol-lactone → H+ + 3-Oxoadipate  (cytosol)

L-lysine biosynthesis I
1. L-Aspartate-4-semialdehyde hydro-lyase (adding pyruvate and (rxn01644), EC 4.2.1.52
   Pyruvate + L-Aspartate4-semialdehyde → 2 H2O + H+ + Dihydrodipicolinate  (cytosol)

Fatty Acid Degradation
1. (S)-3-Hydroxybutanoyl-CoA hydro-lyase (rxn02167), EC 4.2.1.17
   (S)-3-Hydroxybutyryl-CoA ⇌ H2O + Crotonyl-CoA  (cytosol)
2. primary_alcohol:NAD+ oxidoreductase (rxn05871), EC 1.1.1.1, 1.1.1.71
   NADH + H+ + RCHO → NAD + 1-Alcohol  (cytosol)

methylglyoxal degradation VI
1. (R)-Propane-1,2-diol:NAD+ oxidoreductase (rxn02209), EC 1.1.1.77
   NADH + H+ + D-Lactaldehyde → NAD + (R)-1,2-Propanediol  (cytosol)

L-cysteine degradation III
1. 3-mercaptopyruvate:cyanide sulfurtransferase (rxn02230), EC 2.8.1.2
   HCN + Mercaptopyruvate ⇌ Pyruvate + H+ + Thiocyanate  (cytosol)

superpathway of seleno-compound metabolism
1. O3-Acetyl-L-serine acetate-lyase (adding hydrogen sulfide) (rxn02571), EC 2.5.1.47
   O-Acetyl-L-serine + Selenide ⇌ Acetate + H+ + Selenocysteine  (cytosol)

Valine, leucine and isoleucine degradation
1. (S)-Methylmalonate semialdehyde:NAD+ oxidoreductase (rxn02729), EC 1.2.1.3
   H2O + NAD + 3-Oxo-2-methylpropanoate → NADH + 2 H+ + Methylmalonate  (cytosol)

Steroid hormone biosynthesis
1. Estrone 3-sulfate sulfohydrolase (rxn02798), EC 3.1.6.1
   H2O + Estrone 3-sulfate → Sulfate + H+ + Estrone  (cytosol)

Tropane, piperidine and pyridine alkaloid biosynthesis
1. Amine:oxygen oxidoreductase (deaminating) (copper-containing) (rxn02828), EC 1.4.3.6, 1.4.3.21
   O2 + N-Methylputrescine → NH3 + H2O2 + 1-Methylpyrrolinium  (cytosol)
2. diamine oxidase (rxn04571), EC 1.4.3.6, 1.4.3.21
   H2O + O2 + Cadaverine → NH3 + H2O2 + 5-Aminopentanal  (cytosol)

D-Arginine and D-ornithine metabolism
1. D-threo-2,4-diaminopentanoate:NADP+ oxidoreductase(phosphorylating) (rxn02931), EC 1.2.1.12, 1.4.1.12
   H2O + NADP + 2,4-Diaminopentanoate ⇌ NADPH + NH3 + H+ + 2-Amino-4-oxopentanoate  (cytosol)

lactose degradation II
1. 3-Ketolactose galactohydrolase (rxn03273), EC 3.2.1.23
   H2O + 3-Ketolactose → beta-D-Glucose + 3-Keto-beta-D-galactose  (cytosol)

Aminobenzoate degradation
1. NADPH:p-benzoquinone oxidoreductase (rxn03558), EC 1.6.5.6, 1.6.5.2
   NADPH + H+ + Chinone → NADP + Quinol  (cytosol)
2. Acylamide aminohydrolase (rxn03869), EC 3.5.1.4
   H2O + Benzamide → NH3 + Benzoate  (cytosol)

Chlorocyclohexane and chlorobenzene degradation
1. Chloroacetic acid halidohydrolase (rxn03599), EC 3.8.1.2, 3.8.1.3
   H2O + Chloroacetic acid ⇌ H+ + Cl- + Glycolate  (cytosol)

N-methyl-Δ1-pyrrolinium cation biosynthesis
1. rxn03639, EC 1.4.3.6, 1.4.3.21
   H2O + O2 + N-Methylputrescine → NH3 + H2O2 + 4-Methylaminobutanal  (cytosol)

Styrene degradation
1. AMID5 (rxn03839), EC 3.5.1.4
   H2O + Acrylamide → NH3 + Acrylate  (cytosol)

poly(ribitol phosphate) wall teichoic acid biosynthesis I (B. subtilis)
1. UDP-N-acetyl-D-mannosamine:N-acetyl-beta-D- (rxn03852), EC 2.4.1.187
   UDP-N-acetyl-D-mannosamine + Undecaprenyl diphospho N-acetyl-glucosamine ⇌ UDP + N-Acetyl-beta-D-mannosaminyl-1,4-N-acetyl-D- glucosaminyldiphosphoundecaprenol  (cytosol)

acetyl-CoA fermentation to butanoate II
1. (S)-3-Hydroxybutanoyl-CoA:NADP+ oxidoreductase (rxn03861), EC 1.1.1.157
   NADPH + H+ + Acetoacetyl-CoA → NADP + 3-Hydroxybutanoyl-CoA  (cytosol)

Butirosin and neomycin biosynthesis
1. FMNH2:NAD+ oxidoreductase (rxn03974), EC 1.5.1.29
   NADH + FMN + H+ → NAD + FMNH2  (cytosol)
2. FMNH2:NADP+ oxidoreductase (rxn03975), EC 1.5.1.29
   NADPH + FMN + H+ → NADP + FMNH2  (cytosol)

Limonene and pinene degradation
1. Aldehyde:NAD+ oxidoreductase (rxn04234), EC 1.2.1.3
   H2O + NAD + Perillaldehyde → NADH + 2 H+ + Perillic acid  (cytosol)

Phenylpropanoid biosynthesis
1. S-adenosyl-L-methionine:caffeoyl-CoA 3-O-methyltransferase (rxn04432), EC 2.1.1.104
   S-Adenosyl-L-methionine + 5-Hydroxyferuloyl-CoA ⇌ S-Adenosyl-homocysteine + H+ + Sinapoyl-CoA  (cytosol)

Biosynthesis of ansamycins
1. sedoheptulose-7-phosphate:D-glyceraldehyde-3-phosphate (rxn04443), EC 2.2.1.1
   ribose-5-phosphate + Aminofructose 6-phosphate → Sedoheptulose7-phosphate + Iminoerythrose 4-phosphate  (cytosol)

Biosynthesis of vancomycin group antibiotics
1. rxn04482
   FMN + (S)-4-Hydroxymandelate → FMNH2 + 4-Hydroxybenzoylformate  (cytosol)

Naphthalene degradation
1. alcohol:NAD+ oxidoreductase (rxn04726), EC 1.1.1.1
   NADH + H+ + 1-Naphthaldehyde → NAD + 1-Naphthalenemethanol  (cytosol)
2. alcohol:NAD+ oxidoreductase (rxn04736), EC 1.1.1.1
   NADH + H+ + 2-Naphthaldehyde → NAD + (2-Naphthyl)methanol  (cytosol)

Arachidonic acid metabolism
1. Glutathione: 5-HPETE oxidoreductase (rxn04840), EC 1.11.1.9
   2 GSH + 5(S)-HPETE → H2O + Oxidized glutathione + 5-HETE  (cytosol)
2. Glutathione: 15-HPETE oxidoreductase (rxn04841), EC 1.11.1.9
   2 GSH + 15(S)-HPETE → H2O + Oxidized glutathione + 15(S)-HETE  (cytosol)

colanic acid building blocks biosynthesis
1. rxn04865, EC 1.1.1.271
   GDP-4-dehydro-D-rhamnose ⇌ GDP-4-keto-6-L-deoxygalactose  (cytosol)

Metabolism of xenobiotics by cytochrome P450
1. Trichloroethanol:NAD+ oxidoreductase (rxn04908), EC 1.1.1.1
   NADH + H+ + Chloral hydrate → H2O + NAD + Trichloroethanol  (cytosol)

formaldehyde oxidation II (glutathione-dependent)
1. S-(hydroxymethyl)glutathione:NADP+ oxidoreductase (rxn04938), EC 1.1.1.284
   NADP + S-(Hydroxymethyl)glutathione → NADPH + H+ + S-Formylglutathione  (cytosol)

adenosylcobalamin biosynthesis II (aerobic)
1. S-adenosyl-L-methionine:precorrin-1 C-methyltransferase (rxn05006), EC 2.1.1.107
   S-Adenosyl-homocysteine + H+ + Precorrin 2 → S-Adenosyl-L-methionine + Precorrin 1  (cytosol)
2. S-adenosyl-L-methionine:uroporphyrinogen-III C-methyltransferase (rxn05005), EC 2.1.1.107
   S-Adenosyl-homocysteine + H+ + Precorrin 1 → S-Adenosyl-L-methionine + UroporphyrinogenIII  (cytosol)

glycine betaine biosynthesis IV (from glycine)
1. S-adenosyl-L-methionine:sarcosine N-methyltransferase (rxn05010), EC 2.1.1.156, 2.1.1.157
   S-Adenosyl-L-methionine + Sarcosine → S-Adenosyl-homocysteine + H+ + Dimethylglycine  (cytosol)
2. S-adenosyl-L-methionine:N,N-dimethylglycine N-methyltransferase (rxn05011), EC 2.1.1.157
   S-Adenosyl-homocysteine + H+ + BET → S-Adenosyl-L-methionine + Dimethylglycine  (cytosol)

oxalate degradation II
1. formyl-CoA:oxalate CoA-transferase (rxn05044), EC 2.8.3.16
   Oxalate + Formyl-CoA ⇌ Formate + Oxalyl-CoA  (cytosol)

tetrahydropteridine recycling
1. 5,6,7,8-tetrahydropteridine:NADH+ oxidoreductase (rxn05087), EC 1.5.1.34
   NAD + Tetrahydropteridine → NADH + H+ + Dihydropteridine  (cytosol)
2. 5,6,7,8-tetrahydropteridine:NADPH+ oxidoreductase (rxn05088), EC 1.5.1.34
   NADP + Tetrahydropteridine → NADPH + H+ + Dihydropteridine  (cytosol)

N-Glycan biosynthesis
1. GDPmannose:dolichyl-phosphate O-beta-D-mannosyltransferase (rxn05918), EC 2.4.1.83
   GDP-mannose + Dolichyl phosphate ⇌ GDP + Dolichyl phosphate D-mannose  (cytosol)

S-adenosyl-L-methionine cycle I
1. S-(5-deoxy-D-ribos-5-yl)-L-homocysteine homocysteine-lyase (rxn05958), EC 4.4.1.21
   S-Ribosylhomocysteine → Homocysteine + 4-5-dihydroxy-2-3-pentanedione  (cytosol)

Glycosphingolipid biosynthesis - ganglio series
1. N-Acetyl-D-galactosaminyl-(N-acetylneuraminyl)-D-galactosyl-D- (rxn06737), EC 3.2.1.52
   H2O + GM2 → N-Acetyl-D-chondrosamine + GM3  (cytosol)

Penicillin and cephalosporin biosynthesis
1. Penicillin hydrolase (rxn07099), EC 3.5.2.6
   H2O + Penam → H+ + Penicilloic acid  (cytosol)

UREA CYCLE
1. rxn07456, EC 6.3.5.5
   2 ATP + NH3 + H2CO3 → 2 ADP + Phosphate + H+ + Carbamoylphosphate  (cytosol)

vancomycin resistance I
1. D-Ala-D-Ala dipeptidase (rxn07466), EC 3.4.13.22, 3.4.17.14
   H2O + Ala-Ala ⇌ 2 D-Alanine  (cytosol)

Biosynthesis of unsaturated fatty acids
1. rxn07573, EC 1.1.1.-
   NADPH + H+ + 3-Oxostearoyl-CoA → NADP + 3-Hydroxystearoyl-CoA  (cytosol)

Lipoic acid metabolism
1. ATP:lipoate adenylyltransferase (rxn07584), EC 2.7.7.63
   ATP + H+ + Lipoate ⇌ PPi + Lipoyl-AMP  (cytosol)
2. rxn07585, EC 2.7.7.63
   Lipoyl-AMP + Apoprotein → AMP + H+ + Protein N6-(lipoyl)lysine  (cytosol)

superpathway of cytosolic glycolysis (plants), pyruvate dehydrogenase and TCA cycle
1. 2-Oxogluterate dehydrogenase (rxn08094), EC 1.2.4.2, 1.8.1.4, 2.3.1.61
   NAD + CoA + 2-Oxoglutarate → NADH + CO2 + Succinyl-CoA  (cytosol)

superpathway of fatty acid biosynthesis II (plant)
1. fatty-acyl-ACP hydrolase (rxn08436), EC 3.1.2.14
   H2O + Palmitoyl-ACP → H+ + Palmitate + ACP  (cytosol)

spermine and spermidine degradation I
1. Spermidine acetyltransferase (rxn09264), EC 2.3.1.57
   Acetyl-CoA + Spermidine → CoA + H+ + N1-Acetylspermidine  (cytosol)

superpathway of phospholipid biosynthesis I (bacteria)
1. stearoyl-glycerol-3-phosphate O-acyltransferase (rxn10204), EC 2.3.1.15
   Glycerol-3-phosphate + strcoa → CoA + 1-octadecanoyl-sn-glycerol 3-phosphate  (cytosol)

fructoselysine and psicoselysine degradation
1. rxn11510, EC 2.7.1.-
   ATP + fructoselysine → ADP + Fructoselysine 6-phosphate  (cytosol)

Flavone and flavonol biosynthesis
1. beta-D-glucuronoside glucuronosohydrolase (rxn11513), EC 3.2.1.31
   H2O + Luteolin 7-O-[beta-D-glucuronosyl-(1->2)-beta-D-glucuronide]-4'-O-beta-D- glucuronide → Glucuronate + Luteolin 7-O-beta-D-diglucuronide  (cytosol)

Phosphonate and phosphinate metabolism
1. acetyl-CoA:demethylphosphinothricin N-acetyltransferase (rxn14043), EC 2.3.1.-, 2.3.1.183
   Acetyl-CoA + Demethylphosphinothricin ⇌ CoA + N-Adpt  (cytosol)

ketogluconate metabolism
1. 2-dehydro-L-idonate:NADP+ 5-oxidoreductase (rxn14063), EC 1.1.1.274
   NADP + L-Sorbosonate ⇌ NADPH + H+ + 2,5-diketo-D-gluconate  (cytosol)

ATP biosynthesis
1. ATP synthase (four protons for one ATP) (periplasm) (rxn08173), EC 3.6.3.14, 7.1.2.2
   ADP [cytosol] + Phosphate [cytosol] + 4 H+ [extracellularC] → H2O [cytosol] + ATP [cytosol] + 3 H+ [cytosol]

L-leucine degradation I
1. 4-Methyl-2-oxopentanoate:NAD+ oxidoreductase (rxn01207_1), EC 1.2.1.25
   ADP + Phosphate + Isovaleryl-CoA → ATP + CoA + Isovaleric acid  (cytosol)